One subsystem of iPSC_DA (opencobra/cobratoolbox), a genome-scale metabolic model of Homo sapiens: 1398 reactions and 259 genes (part 6 of 8).

842. Fatty Acid Electroneutral Transport
   Sodium [cytosol] + Octadecenoate (N-C18:1) [cytosol] ⇌ Sodium [extracellular space] + Octadecenoate (N-C18:1) [extracellular space]
   Genes: (SLC27A1) or (SLC27A1)

843. Uptake of Octadecenoate
   ATP [cytosol] + CoA [cytosol] + Octadecenoate (N-C18:1) [extracellular space] → AMP [cytosol] + Diphosphate [cytosol] + Octadecenoyl Coenzyme A (N-C18:1 Coenzyme A) [cytosol]
   Genes: SLC27A4

844. Fatty Acid Electroneutral Transport
   Sodium [cytosol] + Octadecanoate (N-C18:0) [cytosol] ⇌ Sodium [extracellular space] + Octadecanoate (N-C18:0) [extracellular space]
   Genes: (SLC27A1) or (SLC27A1)

845. Fatty Acid Electroneutral Transport
   Sodium [cytosol] + Arachidic Acid [cytosol] ⇌ Sodium [extracellular space] + Arachidic Acid [extracellular space]
   Genes: SLC27A5

846. Fatty Acid Electroneutral Transport
   Sodium [cytosol] + Adrenic Acid [cytosol] ⇌ Sodium [extracellular space] + Adrenic Acid [extracellular space]
   Genes: (SLC27A5) or (SLC27A2)

847. Fatty Acid Electroneutral Transport
   Sodium [cytosol] + Cervonic Acid, C22:6 N-3 [cytosol] ⇌ Sodium [extracellular space] + Cervonic Acid, C22:6 N-3 [extracellular space]
   Genes: (SLC27A5) or (SLC27A2)

848. Transport of D-Fructose via Uniport
   D-Fructose [extracellular space] ⇌ D-Fructose [cytosol]
   Genes: (SLC2A8) or (SLC2A2) or (SLC2A7) or (SLC2A5) or (SLC2A11)

849. D-Fructose Transport via Sodium Symport
   Sodium [extracellular space] + D-Fructose [extracellular space] ⇌ Sodium [cytosol] + D-Fructose [cytosol]
   Genes: SLC5A10 or SLC5A9

850. Galactose Transport (Uniport)
   D-Galactose [extracellular space] ⇌ D-Galactose [cytosol]
   Genes: (SLC2A8) or (SLC2A1) or (SLC2A3) or (SLC2A2) or (SLC2A10)

851. Galactose Transport via Sodium Symport
   Sodium [extracellular space] + D-Galactose [extracellular space] ⇌ Sodium [cytosol] + D-Galactose [cytosol]
   Genes: SLC5A2 or SLC5A9 or SLC5A10

852. D-Galactose Transport via Proton Symport
   2 H+ [extracellular space] + D-Galactose [extracellular space] ⇌ 2 H+ [cytosol] + D-Galactose [cytosol]
   Genes: SLC5A1

853. Glucosamine Transport (Uniport)
   D-Glucosamine [extracellular space] ⇌ D-Glucosamine [cytosol]
   Genes: (SLC2A1) or (SLC2A4) or (SLC2A2)

854. Globoside Transport
   Globoside [cytosol] ⇌ Globoside [extracellular space]

855. Glucose Transport via Membrane Vesicle
   D-Glucose [endoplasmic reticulum] → D-Glucose [extracellular space]

856. Glucose Transport (Uniport)
   D-Glucose [extracellular space] ⇌ D-Glucose [cytosol]
   Genes: (SLC2A11) or (SLC2A4) or (SLC2A9) or (SLC2A12) or (SLC2A1) or (SLC2A6) or (SLC2A8) or (SLC2A2) or (SLC2A7) or (SLC2A9) or (SLC2A14) or (SLC2A3) or (SLC2A10)

857. Transport of D-Glucose  via Proton Symport
   2 H+ [extracellular space] + D-Glucose [extracellular space] ⇌ 2 H+ [cytosol] + D-Glucose [cytosol]
   Genes: SLC5A1

858. Transport of Glucose into the Portal Blood
   D-Glucose [cytosol] → D-Glucose [extracellular space]
   Genes: SLC2A2

859. Glucose Transport via Sodium Symport
   Sodium [extracellular space] + D-Glucose [extracellular space] ⇌ Sodium [cytosol] + D-Glucose [cytosol]
   Genes: SLC5A11 or SLC5A3 or SLC5A2 or SLC5A10 or SLC5A12 or SLC5A9

860. Guanosine Faciliated Transport in Cytosol
   Guanosine [extracellular space] ⇌ Guanosine [cytosol]
   Genes: (SLC29A2) or (SLC29A1)

861. Guanosine Transport in via Proton Symport Reversible
   H+ [extracellular space] + Guanosine [extracellular space] ⇌ H+ [cytosol] + Guanosine [cytosol]
   Genes: SLC28A3

862. Hydrogen Peroxide Transport via Diffusion
   Hydrogen Peroxide [extracellular space] ⇌ Hydrogen Peroxide [cytosol]

863. Heparan Sulfate Transport, Golgi to Extracellular
   Heparan Sulfate Proteoglycan [Golgi apparatus] → Heparan Sulfate Proteoglycan [extracellular space]

864. Transport of Inosine (Diffusion)
   Inosine [extracellular space] ⇌ Inosine [cytosol]
   Genes: (SLC29A2) or (SLC29A1)

865. Inosine Transport in via Proton Symport, Reversible
   H+ [extracellular space] + Inosine [extracellular space] ⇌ H+ [cytosol] + Inosine [cytosol]
   Genes: SLC28A3

866. Transport of Inositol via Proton Symport
   H+ [extracellular space] + Myo-Inositol [extracellular space] ⇌ H+ [cytosol] + Myo-Inositol [cytosol]
   Genes: SLC2A13

867. Inositol Transport via Sodium Symport
   2 Sodium [extracellular space] + Myo-Inositol [extracellular space] ⇌ 2 Sodium [cytosol] + Myo-Inositol [cytosol]
   Genes: SLC5A11

868. Keratan Sulfate Ii (Core2) Transport, Golgi to Extracellular
   Keratan Sulfate Ii (Core 2-Linked) [Golgi apparatus] → Keratan Sulfate Ii (Core 2-Linked) [extracellular space]

869. Lactose Transport from Golgi to Extracellular (Via Vesicle)
   Lactose [Golgi apparatus] → Lactose [extracellular space]

870. Transport of Leukotriene A4
   Leukotriene A4 [extracellular space] ⇌ Leukotriene A4 [cytosol]
   Genes: SLC22A10

871. Transport of Leukotriene B4
   Leukotriene B4 [extracellular space] ⇌ Leukotriene B4 [cytosol]
   Genes: SLC22A10

872. Transport of Leukotriene D4
   Leukotriene D4 [extracellular space] ⇌ Leukotriene D4 [cytosol]

873. Transport of Lipoate  via Sodium Symport
   H2O [cytosol] + ATP [cytosol] + Sodium [extracellular space] + Lipoate [extracellular space] → H+ [cytosol] + ADP [cytosol] + Orthophosphate [cytosol] + Sodium [cytosol] + Lipoate [cytosol]
   Genes: SLC5A6

874. Maltose Transport (Uniport)
   Maltose [extracellular space] ⇌ Maltose [cytosol]
   Genes: SLC2A3

875. Mannose Transport (Uniport)
   D-Mannose [extracellular space] ⇌ D-Mannose [cytosol]
   Genes: (SLC2A1) or (SLC2A3) or (SLC2A2)

876. D-Mannose Transport via Sodium Symport
   Sodium [extracellular space] + D-Mannose [extracellular space] ⇌ Sodium [cytosol] + D-Mannose [cytosol]
   Genes: SLC5A10 or SLC5A9

877. Methanol Diffusion
   Methanol [extracellular space] ⇌ Methanol [cytosol]

878. N2M2Nmasn Transport, Golgi to Extracellular
   N-Acetyl-Beta-D-Glucosaminyl-1,2-Alpha-D-Mannosyl-1,3-(N-Acetyl-Beta-D-Glucosaminyl-1,2-Alpha-D-Mannosyl-1,6)-(N-Acetyl-Beta-D-Glucosaminyl-1,4)-Beta-D-Mannosyl-1,4-N-Acetyl-Beta-D-Glucosaminyl-R [Golgi apparatus] → N-Acetyl-Beta-D-Glucosaminyl-1,2-Alpha-D-Mannosyl-1,3-(N-Acetyl-Beta-D-Glucosaminyl-1,2-Alpha-D-Mannosyl-1,6)-(N-Acetyl-Beta-D-Glucosaminyl-1,4)-Beta-D-Mannosyl-1,4-N-Acetyl-Beta-D-Glucosaminyl-R [extracellular space]

879. Sodium/Ammonium Proton Antiporter
   Sodium [cytosol] + Ammonium [extracellular space] ⇌ Ammonium [cytosol] + Sodium [extracellular space]
   Genes: (SLC9A1) or (SLC9A3) or (SLC9A2)

880. Transport of peroxide Anion via Diffusion, Extracellular
   Superoxide [cytosol] ⇌ Superoxide [extracellular space]

881. Phosphatidylcholine Transporter
   H2O [cytosol] + ATP [cytosol] + Phosphatidylcholine [cytosol] → H+ [cytosol] + ADP [cytosol] + Orthophosphate [cytosol] + Phosphatidylcholine [extracellular space]
   Genes: (ABCB4) or (ABCB4) or (ABCB4) or (ABCA1)

882. Phosphatidylethanolamine Flippase
   H2O [cytosol] + ATP [cytosol] + Phosphatidylethanolamine [extracellular space] → H+ [cytosol] + ADP [cytosol] + Orthophosphate [cytosol] + Phosphatidylethanolamine [cytosol]
   Genes: (ATP8A1) or (ATP10A) or (ABCB4)

883. Phosphatidylethanolamine Transport
   Phosphatidylethanolamine [extracellular space] ⇌ Phosphatidylethanolamine [cytosol]

884. Fatty Acid Transport via Diffusion
   Phytanate [extracellular space] ⇌ Phytanate [cytosol]

885. Progesterone Transport
   Progesterone [extracellular space] ⇌ Progesterone [cytosol]

886. Retinoyl Glucuronide Efflux
   Retinoyl Glucuronide [cytosol] → Retinoyl Glucuronide [extracellular space]

887. Rtotal3 Transport
   R Total 3 Position [extracellular space] ⇌ R Total 3 Position [cytosol]

888. Transport of Pa6, Golgi Apparatus
   Pa6 [Golgi apparatus] → Pa6 [extracellular space]

889. Sphingosine-1-Phosphate Transport
   Sphingosine 1-Phosphate [cytosol] ⇌ Sphingosine 1-Phosphate [extracellular space]

890. Succinate Transport via Sodium Symport
   2 Sodium [extracellular space] + Succinate [extracellular space] ⇌ 2 Sodium [cytosol] + Succinate [cytosol]
   Genes: SLC13A2

891. Tetrahydrofolate Transport via Anion Antiport
   H2O [cytosol] + 5,6,7,8-Tetrahydrofolate [extracellular space] ⇌ H2O [extracellular space] + 5,6,7,8-Tetrahydrofolate [cytosol]
   Genes: (SLC19A1) or (SLC19A1)

892. Thiamine Monophosphate Transport in via Anion Antiport
   H2O [cytosol] + Thiamin Monophosphate [extracellular space] ⇌ H2O [extracellular space] + Thiamin Monophosphate [cytosol]
   Genes: (SLC19A1) or (SLC19A1)

893. Thiamine Triphosphate Transport in via Anion Antiport
   3 H2O [extracellular space] + Thiamine-Triphosphate [cytosol] → 3 H2O [cytosol] + Thiamine-Triphosphate [extracellular space]
   Genes: (SLC19A1) or (SLC19A1)

894. Thymine Reversible Transport via Faciliated Diffusion
   Thymine [extracellular space] ⇌ Thymine [cytosol]
   Genes: SLC29A2

895. Glucuronidated Compound Transport
   H2O [cytosol] + ATP [cytosol] + Testosterone 3-Glucosiduronic Acid [cytosol] → H+ [cytosol] + ADP [cytosol] + Orthophosphate [cytosol] + Testosterone 3-Glucosiduronic Acid [extracellular space]
   Genes: ABCC1

896. Testosterone Transport
   Testosterone [extracellular space] ⇌ Testosterone [cytosol]

897. Uracil Transport via Faciliated Diffusion
   Uracil [extracellular space] ⇌ Uracil [cytosol]
   Genes: SLC29A2

898. Urea, Water Symport
   H2O [extracellular space] + Urea [extracellular space] ⇌ H2O [cytosol] + Urea [cytosol]
   Genes: SLC5A1

899. Uridine Faciliated Transport in Cytosol
   Uridine [extracellular space] ⇌ Uridine [cytosol]
   Genes: (SLC29A2) or (SLC29A1)

900. Cholesterol Ester Transporter
   Cholesterol Ester [extracellular space] ⇌ Cholesterol Ester [cytosol]

901. 24 Trihydroxy Cholesterol Transport
   (24S)-7Alpha,24-Dihydroxycholesterol [cytosol] ⇌ (24S)-7Alpha,24-Dihydroxycholesterol [extracellular space]

902. 25 Trihydroxy Cholesterol Transport
   7Alpha,25-Dihydroxycholesterol [cytosol] ⇌ 7Alpha,25-Dihydroxycholesterol [extracellular space]

903. Xylitol Transport via Passive Diffusion
   Xylitol [extracellular space] ⇌ Xylitol [cytosol]

904. Postulated Transport Reaction
   Orotate [extracellular space] ⇌ Orotate [cytosol]

905. Facilitated Diffusion
   Uridine-5?-TrIphosphate [cytosol] ⇌ Uridine-5?-TrIphosphate [extracellular space]

906. Active Transport
   Spermidine [cytosol] ⇌ Spermidine [extracellular space]

907. Resistance-Nodulation-Cell Division (Rnd) Tcdb:2.A.65.1.1
   Sodium [extracellular space] + Bilirubin [extracellular space] → Sodium [cytosol] + Bilirubin [cytosol]
   Genes: CP

908. Tcdb:2.A.47.1.9 Tcdb:2.A.29.7.2
   Sodium [extracellular space] + Citrate [extracellular space] → Sodium [cytosol] + Citrate [cytosol]
   Genes: SLC25A1 or SLC13A5

909. ATP Exporter (ATP-E) Tcdb:9.A.6.1.1
   ATP [cytosol] ⇌ ATP [extracellular space]

910. Free Diffusion
   Formaldehyde [extracellular space] ⇌ Formaldehyde [cytosol]

911. ATP-Binding Cassette (ABC) Tcdb:3.A.1.211.1
   H2O [cytosol] + ATP [cytosol] + Hexadecanoate (N-C16:0) [cytosol] → H+ [cytosol] + ADP [cytosol] + Orthophosphate [cytosol] + Hexadecanoate (N-C16:0) [extracellular space]
   Genes: ABCA1

912. ATP-Binding Cassette (ABC) Tcdb:3.A.1.211.1
   H2O [cytosol] + ATP [cytosol] + Octadecenoate (N-C18:1) [cytosol] → H+ [cytosol] + ADP [cytosol] + Orthophosphate [cytosol] + Octadecenoate (N-C18:1) [extracellular space]
   Genes: ABCA1

913. ATP-Binding Cassette (ABC) Tcdb:3.A.1.211.1
   H2O [cytosol] + ATP [cytosol] + Linoleate [cytosol] → H+ [cytosol] + ADP [cytosol] + Orthophosphate [cytosol] + Linoleate [extracellular space]
   Genes: ABCA1

914. Uptake of Linoleic Acid
   ATP [cytosol] + CoA [cytosol] + Linoleate [extracellular space] → AMP [cytosol] + Diphosphate [cytosol] + Linoleic Coenzyme A [cytosol]
   Genes: SLC27A4

915. ATP-Binding Cassette (ABC) Tcdb:3.A.1.211.1
   H2O [cytosol] + ATP [cytosol] + Hexadecenoate (N-C16:1) [cytosol] → H+ [cytosol] + ADP [cytosol] + Orthophosphate [cytosol] + Hexadecenoate (N-C16:1) [extracellular space]
   Genes: ABCA1

916. Transport of Hexadecenoate (N-C16:1) via Carnitine Antiport
   L-Carnitine [extracellular space] + Hexadecenoate (N-C16:1) [cytosol] ⇌ L-Carnitine [cytosol] + Hexadecenoate (N-C16:1) [extracellular space]

917. L-Carnitine Reversible Transport
   L-Carnitine [extracellular space] ⇌ L-Carnitine [cytosol]
   Genes: SLC22A5

918. L-Carnitine Outward Transport (H+ Antiport)
   H+ [extracellular space] + L-Carnitine [cytosol] → H+ [cytosol] + L-Carnitine [extracellular space]
   Genes: SLC22A4

919. L-Carnitine Inward Transport by Na+ Symport
   Sodium [extracellular space] + L-Carnitine [extracellular space] → Sodium [cytosol] + L-Carnitine [cytosol]
   Genes: SLC22A5

920. ATP-Binding Cassette (ABC) Tcdb:3.A.1.211.1
   H2O [cytosol] + ATP [cytosol] + Decanoate (N-C10:0) [cytosol] → H+ [cytosol] + ADP [cytosol] + Orthophosphate [cytosol] + Decanoate (N-C10:0) [extracellular space]
   Genes: ABCA1

921. ATP-Binding Cassette (ABC) Tcdb:3.A.1.208.15
   H2O [cytosol] + ATP [cytosol] + Reduced Glutathione [cytosol] → H+ [cytosol] + ADP [cytosol] + Orthophosphate [cytosol] + Reduced Glutathione [extracellular space]
   Genes: ABCC5

922. Phosphate Transport In/Out via Na+ Symporter
   1.5 Sodium [extracellular space] + Orthophosphate [extracellular space] ⇌ Orthophosphate [cytosol] + 1.5 Sodium [cytosol]
   Genes: (SLC20A1) or (SLC20A2)

923. Transport of Alanylalanine by the Apical Pept1 Amino Acid Transporters
   H+ [extracellular space] + D-Alanyl-D-Alanine [extracellular space] → H+ [cytosol] + D-Alanyl-D-Alanine [cytosol]
   Genes: SLC15A1

924. Transport of L-Ascorbate by Svct1 Or Svct2 Transporter
   H2O [cytosol] + ATP [cytosol] + 2 Sodium [extracellular space] + L-Ascorbate [extracellular space] → H+ [cytosol] + ADP [cytosol] + Orthophosphate [cytosol] + 2 Sodium [cytosol] + L-Ascorbate [cytosol]
   Genes: SLC23A1 or SLC23A2

925. Transport of Glycyl-Glycine by the Apical Pept1 Amino Acid Transporters
   Glycyl-Glycine [extracellular space] → Glycyl-Glycine [cytosol]
   Genes: SLC15A1

926. Release of Nicotinamide at the Basolateral Surface
   Nicotinamide [cytosol] → Nicotinamide [extracellular space]

927. Transport of Taurine by Pat1
   H+ [extracellular space] + Taurine [extracellular space] → H+ [cytosol] + Taurine [cytosol]
   Genes: SLC36A1

928. Biotin Transport via Sodium Symport
   H2O [cytosol] + ATP [cytosol] + 2 Sodium [extracellular space] + Biotin [extracellular space] → H+ [cytosol] + ADP [cytosol] + Orthophosphate [cytosol] + 2 Sodium [cytosol] + Biotin [cytosol]
   Genes: SLC5A6

929. Hydrolysis of Cholesterol Ester by Cholesterol Esterase, EC 3.1.1.13
   H2O + Cholesterol Ester → H+ + Cholesterol + R Total  (extracellular space)
   Genes: LIPA

930. Rtotal Transport
   R Total [extracellular space] ⇌ R Total [cytosol]

931. Uptake of Rtotal
   ATP [cytosol] + CoA [cytosol] + R Total [extracellular space] → AMP [cytosol] + Diphosphate [cytosol] + R Total Coenzyme A [cytosol]
   Genes: SLC27A4

932. Vesicular Transport
   Cholesterol [extracellular space] ⇌ Cholesterol [cytosol]

933. Cholesterol Efflux (ATP Depedent)
   H2O [cytosol] + ATP [cytosol] + Cholesterol [cytosol] → H+ [cytosol] + ADP [cytosol] + Orthophosphate [cytosol] + Cholesterol [extracellular space]
   Genes: (ABCA1) or (ABCG5 and ABCG8)

934. Transport of Q10
   Ubiquinone-10 [extracellular space] ⇌ Ubiquinone-10 [cytosol]

935. Uptake of Food Iron by Dmt1 Transporter
   H+ [extracellular space] + Iron (Fe2+) [extracellular space] → H+ [cytosol] + Iron (Fe2+) [cytosol]
   Genes: SLC11A2

936. Transport of Ferrous Iron into Blood
   Iron (Fe3+) [cytosol] → Iron (Fe3+) [extracellular space]
   Genes: SLC40A1

937. Acid Phosphatase (FMN), Extracellular
   H2O + Flavin Mononucleotide → Orthophosphate + Riboflavin  (extracellular space)
   Genes: (ACP1) or (ACP1) or (ACP1) or (ALPI)

938. Postulated Transport Reaction
   Riboflavin [extracellular space] ⇌ Riboflavin [cytosol]

939. Secretion of Riboflavin
   H2O [cytosol] + ATP [cytosol] + Riboflavin [cytosol] → H+ [cytosol] + ADP [cytosol] + Orthophosphate [cytosol] + Riboflavin [extracellular space]
   Genes: SLC52A2 or SLC52A1

940. Difussion of Glycerol Accross the Brush Border Membrane
   Glycerol [extracellular space] ⇌ Glycerol [cytosol]

941. Water And Glycerol Transport by Aqp
   H2O [extracellular space] + Glycerol [extracellular space] ⇌ H2O [cytosol] + Glycerol [cytosol]
   Genes: AQP3 or AQP7 or AQP9 or AQP10

942. (R)-Pantetheine Amidohydrolase, EC 3.5.1.92
   H2O + Pantetheine → (R)-Pantothenate + Cysteamine  (extracellular space)

943. Pantothenate Sodium Symporter Ii
   H2O [cytosol] + ATP [cytosol] + Sodium [extracellular space] + (R)-Pantothenate [extracellular space] → H+ [cytosol] + ADP [cytosol] + Orthophosphate [cytosol] + Sodium [cytosol] + (R)-Pantothenate [cytosol]
   Genes: SLC5A6

944. Active Transport
   Sodium [extracellular space] + (R)-Pantothenate [extracellular space] ⇌ Sodium [cytosol] + (R)-Pantothenate [cytosol]

945. Pantothenate Sodium Symporter Ii
   H2O [cytosol] + ATP [cytosol] + 2 Sodium [extracellular space] + (R)-Pantothenate [extracellular space] → H+ [cytosol] + ADP [cytosol] + Orthophosphate [cytosol] + 2 Sodium [cytosol] + (R)-Pantothenate [cytosol]
   Genes: SLC5A6

946. HMR_9607
   2 Sodium [extracellular space] + (R)-Pantothenate [extracellular space] → 2 Sodium [cytosol] + (R)-Pantothenate [cytosol]
   Genes: SLC5A6

947. Uptake of Rtotal2
   ATP [cytosol] + CoA [cytosol] + R Total 2 Position [extracellular space] → AMP [cytosol] + Diphosphate [cytosol] + R Total 2 Coenzyme A [cytosol]
   Genes: SLC27A4

948. Uptake of Rtotal3
   ATP [cytosol] + CoA [cytosol] + R Total 3 Position [extracellular space] → AMP [cytosol] + Diphosphate [cytosol] + R Total 3 Coenzyme A [cytosol]
   Genes: SLC27A4

949. Transport of 5-Oxoprolinate
   2 Sodium [extracellular space] + 5-Oxoprolinate [extracellular space] ⇌ 2 Sodium [cytosol] + 5-Oxoprolinate [cytosol]

950. Transport of 5-Amino-1- (5-Phospho-D-Ribosyl)Imidazole-4-Carboxamide
   5-Amino-1-(5-Phospho-D-Ribosyl)Imidazole-4-Carboxamide [extracellular space] ⇌ 5-Amino-1-(5-Phospho-D-Ribosyl)Imidazole-4-Carboxamide [cytosol]

951. Transport of N-Carbamoyl-L-Aspartate
   N-Carbamoyl-L-Aspartate [extracellular space] ⇌ N-Carbamoyl-L-Aspartate [cytosol]

952. Transport of L-Iduronate
   L-Iduronate [extracellular space] ⇌ L-Iduronate [cytosol]

953. Transport of 3-Hydroxyanthranilate
   3-Hydroxyanthranilate [extracellular space] ⇌ 3-Hydroxyanthranilate [cytosol]

954. Transport of Carnosine
   Carnosine [extracellular space] ⇌ Carnosine [cytosol]

955. Transport of Choline Phosphate
   Choline Phosphate [extracellular space] ⇌ Choline Phosphate [cytosol]

956. Transport of dCMP
   Deoxycytidylic Acid [extracellular space] ⇌ Deoxycytidylic Acid [cytosol]

957. Transport of Fumarate
   Fumarate [extracellular space] ⇌ Fumarate [cytosol]

958. Transport of D-Glucuronate
   D-Glucuronate [extracellular space] ⇌ D-Glucuronate [cytosol]

959. Transport of L-2-Aminoadipate
   L-2-Aminoadipate [extracellular space] ⇌ L-2-Aminoadipate [cytosol]

960. Transport of 3-Phospho-D-Glycerate
   3-Phospho-D-Glycerate [extracellular space] ⇌ 3-Phospho-D-Glycerate [cytosol]

961. Transport of UDP-Glucuronate
   Uridine-5?-Diphosphate-Glucuronate [extracellular space] ⇌ Uridine-5?-Diphosphate-Glucuronate [cytosol]

962. Transport of Glycerophosphoric Acid
   Glycerol 3-Phosphate [extracellular space] ⇌ Glycerol 3-Phosphate [cytosol]

963. Transport of Nicotinate D-Ribonucleotide
   Nicotinate D-Ribonucleotide [extracellular space] ⇌ Nicotinate D-Ribonucleotide [cytosol]

964. Transport of Orotidylic Acid
   Orotidine 5'-Phosphate [extracellular space] ⇌ Orotidine 5'-Phosphate [cytosol]

965. Estrone-Sulphate Transport by ABCa8
   H2O [cytosol] + ATP [cytosol] + Estrone 3-Sulfate [extracellular space] → H+ [cytosol] + ADP [cytosol] + Orthophosphate [cytosol] + Estrone 3-Sulfate [cytosol]
   Genes: ABCA8

966. Leukotriene Transport by ABCa8
   H2O [cytosol] + ATP [cytosol] + Leukotriene C4 [extracellular space] → H+ [cytosol] + ADP [cytosol] + Orthophosphate [cytosol] + Leukotriene C4 [cytosol]
   Genes: ABCA8

967. Bile Acid Transport by ABCa8
   H2O [cytosol] + ATP [cytosol] + Taurocholate [extracellular space] → H+ [cytosol] + ADP [cytosol] + Orthophosphate [cytosol] + Taurocholate [cytosol]
   Genes: ABCA8

968. cAMP Transport (ATP-Dependent)
   H2O [cytosol] + ATP [cytosol] + 3,5-Cyclic Adenosine Monophosphate [cytosol] → H+ [cytosol] + ADP [cytosol] + Orthophosphate [cytosol] + 3,5-Cyclic Adenosine Monophosphate [extracellular space]
   Genes: ABCC4 or ABCC5 or ABCC5 or ABCC11

969. cGMP Transport (ATP-Dependent)
   H2O [cytosol] + ATP [cytosol] + 3,5-Cyclic Guanosine Monophosphate [cytosol] → H+ [cytosol] + ADP [cytosol] + Orthophosphate [cytosol] + 3,5-Cyclic Guanosine Monophosphate [extracellular space]
   Genes: ABCC4 or ABCC5 or ABCC5 or ABCC11

970. Retinol Trasnport by Stra6
   Retinol [extracellular space] → Retinol [cytosol]
   Genes: (RBP4 and STRA6) and (RBP1 or RBP2)

971. Glycine Synthase (Ec 2.1.2.10)
   NADH + CO2 + Ammonium + 5,10-Methylenetetrahydrofolate → NAD+ + Glycine + 5,6,7,8-Tetrahydrofolate  (mitochondrion)
   Genes: AMT

972. Transport of L-Arginosuccinic Acid
   L-Arginosuccinic Acid [cytosol] → L-Arginosuccinic Acid [extracellular space]

973. Transport of O-Acetylcarnitine
   Sodium [cytosol] + O-Acetylcarnitine [cytosol] ⇌ Sodium [extracellular space] + O-Acetylcarnitine [extracellular space]
   Genes: SLC22A5

974. Transport of O-Propanoylcarnitine
   Sodium [cytosol] + O-Propanoylcarnitine [cytosol] → Sodium [extracellular space] + O-Propanoylcarnitine [extracellular space]
   Genes: SLC22A5

975. Transport of Tetradecanoyl Carnitine, Sodium Symport
   Sodium [cytosol] + Tetradecenoylcarnitine(5) [cytosol] ⇌ Sodium [extracellular space] + Tetradecenoylcarnitine(5) [extracellular space]

976. Diffusion of 4-Acetamidobutanoate
   4-Acetamidobutanoate [extracellular space] ⇌ 4-Acetamidobutanoate [cytosol]

977. Transport of 4- (Trimethylammonio)Butanoate, Sodium Symport
   Sodium [cytosol] + 4-(Trimethylammonio)Butanoate [cytosol] ⇌ Sodium [extracellular space] + 4-(Trimethylammonio)Butanoate [extracellular space]

978. Transport of 5-Amino-4-Oxopentanoate, Proton Symport
   2 H+ [cytosol] + 5-Amino-4-Oxopentanoate [cytosol] ⇌ 2 H+ [extracellular space] + 5-Amino-4-Oxopentanoate [extracellular space]

979. Transport of Cholesta-5, 7-Dien-3Beta-Ol, Diffusion
   Cholesta-5,7-Dien-3Beta-Ol [cytosol] ⇌ Cholesta-5,7-Dien-3Beta-Ol [extracellular space]

980. Transport of 5(S)-HETE, Diffusion
   5-Hydroxyeicosatetraenoate [cytosol] ⇌ 5-Hydroxyeicosatetraenoate [extracellular space]

981. Transport of Prostaglandin E3, Diffusion
   Prostaglandin-E3 [cytosol] ⇌ Prostaglandin-E3 [extracellular space]

982. Transport for Beta-Hydroxy-Beta-Methylbutyrate
   Beta-Hydroxy-Beta-Methylbutyrate [cytosol] ⇌ Beta-Hydroxy-Beta-Methylbutyrate [extracellular space]

983. Transport of D-Glycerate, Diffusion
   D-Glycerate [cytosol] ⇌ D-Glycerate [extracellular space]

984. Diffusion of Glycolate
   Glycolate [cytosol] ⇌ Glycolate [extracellular space]

985. Transport of Homogentisate
   Homogentisate [cytosol] ⇌ Homogentisate [extracellular space]

986. Transport of Hexanoate, Cytosol
   Hexanoyl Coenzyme A (N-C6:0Coenzyme A) [cytosol] ⇌ Hexanoyl Coenzyme A (N-C6:0Coenzyme A) [extracellular space]

987. Transport of Lathosterol, Diffusion
   5Alpha-Cholest-7-En-3Beta-Ol [cytosol] ⇌ 5Alpha-Cholest-7-En-3Beta-Ol [extracellular space]

988. Transport of N-Acetyl-L-Aspartate
   3 Sodium [cytosol] + N-Acetyl-L-Aspartate [cytosol] ⇌ 3 Sodium [extracellular space] + N-Acetyl-L-Aspartate [extracellular space]

989. Transport of Phenylacetate by Diffusion
   Phenylacetate [cytosol] ⇌ Phenylacetate [extracellular space]

990. Transport of N6, N6, N6-Trimethyl-L-Lysine, Diffusion
   N6,N6,N6-Trimethyl-L-Lysine [cytosol] ⇌ N6,N6,N6-Trimethyl-L-Lysine [extracellular space]

991. Transport of Tetradecenoate (N-C14:1), Diffusion
   9E-Tetradecenoic Acid (N-C14:1) [cytosol] ⇌ 9E-Tetradecenoic Acid (N-C14:1) [extracellular space]

992. Transport of Trehalose, Reversible
   Trehalose [extracellular space] ⇌ Trehalose [cytosol]

993. Transport of 1-Methylnicotinamide
   1-Methylnicotinamide [extracellular space] ⇌ 1-Methylnicotinamide [cytosol]

994. Transport of Leucylleucine, Reversible
   Leucylleucine [cytosol] ⇌ Leucylleucine [extracellular space]

995. Transport of Glycylproline
   Glycylproline [cytosol] ⇌ Glycylproline [extracellular space]

996. Transport of Prolylglycine
   L-Prolinylglycine [cytosol] ⇌ L-Prolinylglycine [extracellular space]

997. Transport of 1-Gamma-Linolenoyl-Cholesterol, Cholesterol-Ester (18:3, Delta 6, 9, 12)
   1-Gamma-Linolenoyl-Cholesterol, Cholesterol-Ester (18:3, Delta 6, 9, 12) [extracellular space] ⇌ 1-Gamma-Linolenoyl-Cholesterol, Cholesterol-Ester (18:3, Delta 6, 9, 12) [cytosol]

998. Transport of 1-Gamma-Linolenoyl-Cholesterol, Cholesterol-Ester (18:2, Delta 9, 12)
   1-Linoleoyl-Cholesterol, Cholesterol-Ester (18:2, Delta 9, 12) [extracellular space] ⇌ 1-Linoleoyl-Cholesterol, Cholesterol-Ester (18:2, Delta 9, 12) [cytosol]

999. Transport of 1-Vaccenoyl-Cholesterol, Cholesterol-Ester (18:1, Delta 11)
   1-Vaccenoyl-Cholesterol, Cholesterol-Ester (18:1, Delta 11) [extracellular space] ⇌ 1-Vaccenoyl-Cholesterol, Cholesterol-Ester (18:1, Delta 11) [cytosol]

1000. Transport of 1-Timnodnoyl-Cholesterol, Cholesterol-Ester (20:5, Delta 5, 8, 11, 14, 17)
   1-Timnodnoyl-Cholesterol, Cholesterol-Ester (20:5, Delta 5,8,11,14,17) [extracellular space] ⇌ 1-Timnodnoyl-Cholesterol, Cholesterol-Ester (20:5, Delta 5,8,11,14,17) [cytosol]

1001. Transport of Cholesteryl Arachidonate, Cholesterol-Ester (20:4, Delta 5, 8, 11, 14)
   Cholesteryl Arachidonate, Cholesterol-Ester (20:4, Delta 5,8,11,14) [extracellular space] ⇌ Cholesteryl Arachidonate, Cholesterol-Ester (20:4, Delta 5,8,11,14) [cytosol]

1002. Transport of Cholesteryl Docosahexanoate, Cholesterol-Ester (22:6, Delta 4, 7, 10, 13, 16, 19)
   Cholesteryl Docosahexanoate, Cholesterol-Ester (22:6, Delta 4,7,10,13,16,19) [extracellular space] ⇌ Cholesteryl Docosahexanoate, Cholesterol-Ester (22:6, Delta 4,7,10,13,16,19) [cytosol]

1003. Transport of 3-Hydroxy Butyryl Carnitine
   3-Hydroxy Butyryl Carnitine [extracellular space] ⇌ 3-Hydroxy Butyryl Carnitine [cytosol]

1004. Transport of Malonyl Carnitine
   Malonyl Carnitine [extracellular space] ⇌ Malonyl Carnitine [cytosol]

1005. Transport of Tiglyl Carnitine
   Tiglyl Carnitine [extracellular space] ⇌ Tiglyl Carnitine [cytosol]

1006. Ce2512Te
   13-Docosenoate [cytosol] ⇌ 13-Docosenoate [extracellular space]

1007. Thiamine Transprot (Passive - Red Blood Cell)
   Thiamin [extracellular space] ⇌ Thiamin [cytosol]

1008. Thiamine Transport in via Proton Antiport
   H+ [cytosol] + Thiamin [extracellular space] ⇌ H+ [extracellular space] + Thiamin [cytosol]
   Genes: (SLC19A3) or (SLC19A2)

1009. N-Acetylneuraminate Export
   N-Acetylneuraminate [cytosol] → N-Acetylneuraminate [extracellular space]

1010. Ethanolamine Export
   Ethanolamine [cytosol] → Ethanolamine [extracellular space]

1011. De-Fuc Form of Pa6 (W/O Peptide Linkage) Transport, Lysosome to Extracellular
   De-Fuc Form Of Pa6 (Wo Peptide Linkage) [extracellular space] ⇌ De-Fuc Form Of Pa6 (Wo Peptide Linkage) [cytosol]

1012. Transport of Laurate into Extracellular Space
   Dodecanoic Acid [cytosol] ⇌ Dodecanoic Acid [extracellular space]
   Genes: SLC27A2

1013. Lipoamide Transport
   H+ [extracellular space] + Lipoamide [extracellular space] ⇌ H+ [cytosol] + Lipoamide [cytosol]

1014. Transport of F1Alpha, Lysosomal
   F1Alpha [extracellular space] ⇌ F1Alpha [lysosome]

1015. Transport of Phosphorylase-Limit Dextrin
   Phosphorylase-Limit Dextrin (Glycogenin-1,6{4[1,4-Glc], 4[1,4-Glc]}) [cytosol] ⇌ Phosphorylase-Limit Dextrin (Glycogenin-1,6{4[1,4-Glc], 4[1,4-Glc]}) [extracellular space]

1016. CO2 Transporter via Diffusion
   CO2 [extracellular space] ⇌ CO2 [cytosol]

1017. Transport of Glycylleucine by the Apical Pept1 Amino Acid Transporters
   H+ [extracellular space] + Glycylleucine [extracellular space] → H+ [cytosol] + Glycylleucine [cytosol]
   Genes: SLC15A1

1018. H2O Transport via Diffusion
   H2O [extracellular space] ⇌ H2O [cytosol]
   Genes: AQP1 or AQP4 or MIP or AQP2 or AQP5 or AQP8

1019. Sodium Proton Antiporter (H:Na Is 1:1)
   H+ [extracellular space] + Sodium [cytosol] ⇌ H+ [cytosol] + Sodium [extracellular space]
   Genes: (SLC9A4) or (SLC9A1) or (SLC9A3) or (SLC9A2) or (SLC9A5)

1020. O2 Transport (Diffusion)
   Oxygen [extracellular space] ⇌ Oxygen [cytosol]

1021. Transport of Guanine
   Guanine [extracellular space] ⇌ Guanine [cytosol]
   Genes: SLC29A2

1022. Hypoxanthine Transport
   Hypoxanthine [extracellular space] ⇌ Hypoxanthine [cytosol]
   Genes: SLC29A2

1023. D-Xylose Reversible Transport
   Aldehydo-D-Xylose [extracellular space] ⇌ Aldehydo-D-Xylose [cytosol]
   Genes: SLC2A3

1024. Transport of Pyridoxine via Diffusion
   Pyridoxine [extracellular space] ⇌ Pyridoxine [cytosol]

1025. Transport of Phenylpyruvate via Proton Symport
   H+ [extracellular space] + Keto-Phenylpyruvate [extracellular space] ⇌ H+ [cytosol] + Keto-Phenylpyruvate [cytosol]
   Genes: (SLC16A1) or (SLC16A7) or (SLC16A3)

1026. Transport 3-Methoxy-4-Hydroxymandelate, Extracellular
   3-Methoxy-4-Hydroxymandelate [cytosol] → 3-Methoxy-4-Hydroxymandelate [extracellular space]

1027. Transport of Glyoxylate, Extracellular
   Glyoxylate [cytosol] → Glyoxylate [extracellular space]

1028. Transport of 3-Methyl-Glutaconate, Extracellular
   3-Methyl-Glutaconate [cytosol] → 3-Methyl-Glutaconate [extracellular space]

1029. Transport of Tiglylglycine, Extracellular
   Tiglyl Glycine [cytosol] → Tiglyl Glycine [extracellular space]

1030. Transport of 1-Phosphatidyl-1D-Myo-Inositol, Vescicular
   1-Phosphatidyl-1D-Myo-Inositol [extracellular space] → 1-Phosphatidyl-1D-Myo-Inositol [cytosol]

1031. Extracellular Transport of Sphingomyeline, Active Transport
   H2O [cytosol] + ATP [cytosol] + Sphingomyelin [cytosol] → H+ [cytosol] + ADP [cytosol] + Orthophosphate [cytosol] + Sphingomyelin [extracellular space]
   Genes: (ABCB1) or (ABCC1)

1032. Transport of Trans-Delta-2-Heptadecanoic Acid, Extracellular
   H2O [cytosol] + ATP [cytosol] + Trans-Delta-2-Heptadecanoic Acid [cytosol] → H+ [cytosol] + ADP [cytosol] + Orthophosphate [cytosol] + Trans-Delta-2-Heptadecanoic Acid [extracellular space]

1033. Transport of Agmatinium into Extracellular Space
   Agmatine [cytosol] ⇌ Agmatine [extracellular space]
   Genes: SLC22A2

1034. Transport of Androst-4-Ene-3, 17-Dione, Extracellular
   H2O [cytosol] + ATP [cytosol] + Androst-4-Ene-3,17-Dione [cytosol] → H+ [cytosol] + ADP [cytosol] + Orthophosphate [cytosol] + Androst-4-Ene-3,17-Dione [extracellular space]
   Genes: ABCB1

1035. Transport of 16Alpha-Hydroxydehydroepiandrosterone, Extracellular
   H2O [cytosol] + ATP [cytosol] + 16Alpha-Hydroxydehydroepiandrosterone [cytosol] → H+ [cytosol] + ADP [cytosol] + Orthophosphate [cytosol] + 16Alpha-Hydroxydehydroepiandrosterone [extracellular space]
   Genes: ABCB1

1036. Transport of 3Alpha-Hydroxy-5Beta-Androstan-17-One, Extracellular
   H2O [cytosol] + ATP [cytosol] + 3Alpha-Hydroxy-5Beta-Androstan-17-One [cytosol] → H+ [cytosol] + ADP [cytosol] + Orthophosphate [cytosol] + 3Alpha-Hydroxy-5Beta-Androstan-17-One [extracellular space]
   Genes: ABCB1

1037. HMR 9178
   3Alpha-Hydroxy-5Beta-Androstan-17-One [cytosol] ⇌ 3Alpha-Hydroxy-5Beta-Androstan-17-One [extracellular space]

1038. Transport of 5Alpha-Androstane-3, 17-Dione, Extracellular
   H2O [cytosol] + ATP [cytosol] + 5Alpha-Androstane-3,17-Dione [cytosol] → H+ [cytosol] + ADP [cytosol] + Orthophosphate [cytosol] + 5Alpha-Androstane-3,17-Dione [extracellular space]
   Genes: ABCB1

1039. Transport of 5Alpha-Androstane-3Alpha, 17Beta-Diol, Extracellular
   H2O [cytosol] + ATP [cytosol] + 5Alpha-Androstane-3Alpha,17Beta-Diol [cytosol] → H+ [cytosol] + ADP [cytosol] + Orthophosphate [cytosol] + 5Alpha-Androstane-3Alpha,17Beta-Diol [extracellular space]
   Genes: ABCB1

1040. Transport of 2-Hydroxyestradiol-17Beta, Extracellular
   H2O [cytosol] + ATP [cytosol] + 2-Hydroxyestradiol [cytosol] → H+ [cytosol] + ADP [cytosol] + Orthophosphate [cytosol] + 2-Hydroxyestradiol [extracellular space]
   Genes: ABCB1

1041. Transport of 2-Methoxyestrone, Extracellular
   H2O [cytosol] + ATP [cytosol] + 2-Methoxyestrone [cytosol] → H+ [cytosol] + ADP [cytosol] + Orthophosphate [cytosol] + 2-Methoxyestrone [extracellular space]
   Genes: ABCB1

1042. Transport of 2-Methoxyestradiol-17Beta, Extracellular
   H2O [cytosol] + ATP [cytosol] + 2-Methoxyestradiol-17Beta [cytosol] → H+ [cytosol] + ADP [cytosol] + Orthophosphate [cytosol] + 2-Methoxyestradiol-17Beta [extracellular space]
   Genes: ABCB1

1043. Transport of 21-Hydroxyallopregnanolone, Extracellular
   H2O [cytosol] + ATP [cytosol] + 21-Hydroxyallopregnanolone [cytosol] → H+ [cytosol] + ADP [cytosol] + Orthophosphate [cytosol] + 21-Hydroxyallopregnanolone [extracellular space]
   Genes: ABCB1

1044. Transport of 11-Deoxycortisol, Extracellular
   11-Deoxycortisol [cytosol] + H2O [cytosol] + ATP [cytosol] → H+ [cytosol] + ADP [cytosol] + Orthophosphate [cytosol] + 11-Deoxycortisol [extracellular space]
   Genes: ABCB1

1045. Transport of 11-Deoxycorticosterone, Extracellular
   11-Deoxycorticosterone [cytosol] + H2O [cytosol] + ATP [cytosol] → H+ [cytosol] + ADP [cytosol] + Orthophosphate [cytosol] + 11-Deoxycorticosterone [extracellular space]
   Genes: ABCB1

1046. Transport of Pregnenolone, Extracellular
   H2O [cytosol] + ATP [cytosol] + Pregnenolone [cytosol] → H+ [cytosol] + ADP [cytosol] + Orthophosphate [cytosol] + Pregnenolone [extracellular space]
   Genes: ABCB1

1047. Transport of Allopregnanolone, Extracellular
   H2O [cytosol] + ATP [cytosol] + Allopregnanolone [cytosol] → H+ [cytosol] + ADP [cytosol] + Orthophosphate [cytosol] + Allopregnanolone [extracellular space]
   Genes: ABCB1

1048. Transport of 17Alpha-Hydroxyprogesterone, Extracellular
   H2O [cytosol] + ATP [cytosol] + 17Alpha-Hydroxyprogesterone [cytosol] → H+ [cytosol] + ADP [cytosol] + Orthophosphate [cytosol] + 17Alpha-Hydroxyprogesterone [extracellular space]
   Genes: ABCB1

1049. Transport of 17Alpha-Hydroxypregnenolone, Extracellular
   H2O [cytosol] + ATP [cytosol] + 17Alpha-Hydroxypregnenolone [cytosol] → H+ [cytosol] + ADP [cytosol] + Orthophosphate [cytosol] + 17Alpha-Hydroxypregnenolone [extracellular space]
   Genes: ABCB1

1050. Transport of 5Alpha-Pregnane-3, 20-Dione, Extracellular
   H2O [cytosol] + ATP [cytosol] + 5Alpha-Pregnane-3,20-Dione [cytosol] → H+ [cytosol] + ADP [cytosol] + Orthophosphate [cytosol] + 5Alpha-Pregnane-3,20-Dione [extracellular space]
   Genes: ABCB1

1051. Transport of Pregnenolone Sulfate, Extracellular
   H2O [cytosol] + ATP [cytosol] + Pregnenolone Sulfate [cytosol] → H+ [cytosol] + ADP [cytosol] + Orthophosphate [cytosol] + Pregnenolone Sulfate [extracellular space]
   Genes: ABCB1

1052. Transport of 17Alpha-Hydroxypregnenolone Sulfate, Extracellular
   H2O [cytosol] + ATP [cytosol] + 17Alpha-Hydroxypregnenolone Sulfate [cytosol] → H+ [cytosol] + ADP [cytosol] + Orthophosphate [cytosol] + 17Alpha-Hydroxypregnenolone Sulfate [extracellular space]
   Genes: ABCB1

1053. Transport (ATP-Dependent) into Extracellular Space
   H2O [cytosol] + ATP [cytosol] + 4-Hydroxy-2-Nonenal [cytosol] → H+ [cytosol] + ADP [cytosol] + Orthophosphate [cytosol] + 4-Hydroxy-2-Nonenal [extracellular space]
   Genes: ABCC1

1054. 2-Hydroxyphenylacetate Proton Symport, Cytosol
   H+ [cytosol] + 2-Hydroxyphenylacetate [cytosol] ⇌ H+ [extracellular space] + 2-Hydroxyphenylacetate [extracellular space]
   Genes: SLC16A1

1055. Facilitated Diffusion Through Uniport Oct2 into Extracellular Space
   N-Methylsalsolinol [cytosol] ⇌ N-Methylsalsolinol [extracellular space]
   Genes: SLC22A2

1056. Transport by Pmat Transporter into Extracellular Space
   H+ [cytosol] + N-Methylsalsolinol [cytosol] ⇌ H+ [extracellular space] + N-Methylsalsolinol [extracellular space]
   Genes: SLC29A4

1057. Facilitated Diffusion Through Uniport Oct2 into Extracellular Space
   (-)-Salsolinol [cytosol] ⇌ (-)-Salsolinol [extracellular space]
   Genes: SLC22A2

1058. Tyraminium Proton Symport, Cytosol
   H+ [cytosol] + Tyramine [cytosol] ⇌ H+ [extracellular space] + Tyramine [extracellular space]
   Genes: SLC29A4

1059. Tyraminium Transport, Cytosol
   Tyramine [cytosol] ⇌ Tyramine [extracellular space]
   Genes: SLC22A1 or SLC22A2 or SLC22A3

1060. Tryptaminium Transport, Cytosol
   H+ [cytosol] + Tryptamine [cytosol] ⇌ H+ [extracellular space] + Tryptamine [extracellular space]
   Genes: SLC29A4

1061. Transport in via Sodium Symport into Extracellular Space
   Sodium [extracellular space] + Selenomethionine [extracellular space] → Sodium [cytosol] + Selenomethionine [cytosol]
   Genes: (SLC38A1) or (SLC6A14) or (SLC38A2) or (SLC22A5) or ((SLC6A19) and (CLTRN or ACE2))

Subsystem: Transport, extracellular